Path2Models BMID000000142822: Valine, leucine and isoleucine degradation
Organism: Chlamydia trachomatis serovar A (strain A2497)
9 reactions and 9 genes.
The model assigns no subsystems; reactions are grouped by the KEGG pathway of their KEGG reaction, so a group may be only a fragment of its pathway. Arrows are two-way because the pipeline did not curate directions.

reaction | equation | compartment | EC | gene rule | PMID
R07600 | H(+) + [Dihydrolipoyllysine-residue (2-methylpropanoyl)transferase] S-(2-methylpropanoyl)dihydrolipoyllysine + Thiamine diphosphate ⇌ 2-Methyl-1-hydroxypropyl-TPP + Enzyme N6-(lipoyl)lysine | intracellular | 1.2.4.4 | CTO_0369 | -
R07599 | 2 H(+) + 3-methyl-2-oxobutanoate + Thiamine diphosphate ⇌ CO(2) + 2-Methyl-1-hydroxypropyl-TPP | intracellular | 1.2.4.4 | CTO_0369 | -
R07603 | 2 H(+) + (S)-3-methyl-2-oxovalerate + Thiamine diphosphate ⇌ CO(2) + 2-Methyl-1-hydroxybutyl-TPP | intracellular | 1.2.4.4 | CTO_0369 or CTO_0607 | -
R07604 | H(+) + [Dihydrolipoyllysine-residue (2-methylpropanoyl)transferase] S-(2-methylbutanoyl)dihydrolipoyllysine + Thiamine diphosphate ⇌ 2-Methyl-1-hydroxybutyl-TPP + Enzyme N6-(lipoyl)lysine | intracellular | 1.2.4.4 | CTO_0369 or CTO_0607 | -
enzyme N6-(dihydrolipoyl)lysine:NAD+ oxidoreductase | H(+) + NADH(2-) + Enzyme N6-(lipoyl)lysine ⇌ dihydrolipoylprotein + NAD(+) | intracellular | 1.8.1.4 | CTO_0607 or CTO_0058 or CTO_0059 or CTO_0435 or CTO_0369 or CTO_0267 or CTO_0268 or CTO_0269 | -
(S)-2-methylbutanoyl-CoA:enzyme N6-(dihydrolipoyl)lysine S-(2-methylbutanoyl)transferase | dihydrolipoylprotein + 2-methylbutanoyl-CoA ⇌ CoA + [Dihydrolipoyllysine-residue (2-methylpropanoyl)transferase] S-(2-methylbutanoyl)dihydrolipoyllysine | intracellular | 2.3.1.168 | CTO_0369 or CTO_0607 | -
L-leucine:NAD+ oxidoreductase (deaminating) | H(+) + NADH(2-) + NH4(+) + 4-methyl-2-oxopentanoate ⇌ L-leucine zwitterion + H2O + NAD(+) | intracellular | 1.4.1.9 | MetaCyc_GJU4_822_MONOMER | -
R07602 | H(+) + [Dihydrolipoyllysine-residue (2-methylpropanoyl)transferase] S-(3-methylbutanoyl)dihydrolipoyllysine + Thiamine diphosphate ⇌ 3-Methyl-1-hydroxybutyl-TPP + Enzyme N6-(lipoyl)lysine | intracellular | 1.2.4.4 | CTO_0369 | -
R07601 | 2 H(+) + 4-methyl-2-oxopentanoate + Thiamine diphosphate ⇌ CO(2) + 3-Methyl-1-hydroxybutyl-TPP | intracellular | 1.2.4.4 | CTO_0369 | -

Genes: CTO_0607, CTO_0058, CTO_0059, CTO_0435, CTO_0369, CTO_0267, CTO_0268, CTO_0269, MetaCyc_GJU4_822_MONOMER